Biosynthesis of amino acids - Plantibacter flavus
KEGG pathway pflu01230
Organism: Plantibacter flavus (Prokaryotes > Bacteria > Actinomycetota > Plantibacter)
Projected from a reference pathway through KEGG orthologs, so not all of it need apply to this organism.
Only part of this genome's gene assignments is listed here.
Class: Pathway map

[Formaldehyde assimilation, ribulose monophosphate pathway (module M00345, complete in this genome)]
Step 1: D-Ribulose 5-phosphate + Formaldehyde <=> D-arabino-Hex-3-ulose 6-phosphate (R05338, EC 4.1.2.43). Catalysed by 3-hexulose-6-phosphate synthase: BWO91_03355.
Step 2: D-arabino-Hex-3-ulose 6-phosphate <=> D-Fructose 6-phosphate. Reaction R05339.
Step 3: D-Fructose 6-phosphate <=> D-Fructose 1,6-bisphosphate. ATP + D-Fructose 6-phosphate <=> ADP + D-Fructose 1,6-bisphosphate (R00756, EC 2.7.1.11). Catalysed by ATP-dependent phosphofructokinase / diphosphate-dependent phosphofructokinase: BWO91_12105.
Step 4: D-Fructose 1,6-bisphosphate <=> D-Glyceraldehyde 3-phosphate. D-Fructose 1,6-bisphosphate <=> Glycerone phosphate + D-Glyceraldehyde 3-phosphate (R01068, EC 4.1.2.13). Catalysed by fructose-bisphosphate aldolase, class II: BWO91_07210.

[Further reactions]
  (R)-2,3-Dihydroxy-3-methylbutanoate => 3-Methyl-2-oxobutanoic acid. (R)-2,3-Dihydroxy-3-methylbutanoate <=> 3-Methyl-2-oxobutanoic acid + H2O (R04441, EC 4.2.1.9). Catalysed by dihydroxy-acid dehydratase: BWO91_07845.
  (R)-2,3-Dihydroxy-3-methylpentanoate => (S)-3-Methyl-2-oxopentanoic acid. (R)-2,3-Dihydroxy-3-methylpentanoate <=> (S)-3-Methyl-2-oxopentanoic acid + H2O (R05070, EC 4.2.1.9). Catalysed by dihydroxy-acid dehydratase: BWO91_07845.
  N-Succinyl-2-L-amino-6-oxoheptanedioate => N-Succinyl-LL-2,6-diaminoheptanedioate. N-Succinyl-LL-2,6-diaminoheptanedioate + 2-Oxoglutarate <=> N-Succinyl-2-L-amino-6-oxoheptanedioate + L-Glutamate (R04475, EC 2.6.1.17). Catalysed by acetylornithine/N-succinyldiaminopimelate aminotransferase: BWO91_11615.
  N-Acetyl-L-glutamate 5-semialdehyde => N-Acetylornithine. N-Acetylornithine + 2-Oxoglutarate <=> N-Acetyl-L-glutamate 5-semialdehyde + L-Glutamate (R02283, EC 2.6.1.11). Catalysed by acetylornithine/N-succinyldiaminopimelate aminotransferase: BWO91_11615.
  D-Glyceraldehyde 3-phosphate <=> 3-Phospho-D-glyceroyl phosphate. D-Glyceraldehyde 3-phosphate + Orthophosphate + NAD+ <=> 3-Phospho-D-glyceroyl phosphate + NADH + H+ (R01061, EC 1.2.1.12). Catalysed by glyceraldehyde 3-phosphate dehydrogenase (phosphorylating): BWO91_10470.
  L-Arginine => L-Ornithine + Urea. L-Arginine + H2O <=> L-Ornithine + Urea (R00551, EC 3.5.3.1). Catalysed by arginase: BWO91_12620.
  D-Ribulose 5-phosphate <=> D-Ribose 5-phosphate. D-Ribose 5-phosphate <=> D-Ribulose 5-phosphate (R01056, EC 5.3.1.6). Catalysed by ribose 5-phosphate isomerase B: BWO91_01185.
  (R)-2-Methylmalate => 2-Methylmaleate. (R)-2-Methylmalate <=> 2-Methylmaleate + H2O (R03896, EC 4.2.1.35). Catalysed by 3-isopropylmalate/(R)-2-methylmalate dehydratase large subunit: BWO91_08055.
  2-Methylmaleate => D-erythro-3-Methylmalate. 2-Methylmaleate + H2O <=> D-erythro-3-Methylmalate (R03898, EC 4.2.1.35). Catalysed by 3-isopropylmalate/(R)-2-methylmalate dehydratase large subunit: BWO91_08055.
  3-Phospho-D-glycerate <=> 3-Phosphonooxypyruvate. 3-Phospho-D-glycerate + NAD+ <=> 3-Phosphonooxypyruvate + NADH + H+ (R01513, EC 1.1.1.95). Catalysed by D-3-phosphoglycerate dehydrogenase / 2-oxoglutarate reductase: BWO91_07925.
  Phenylpyruvate => L-Phenylalanine. L-Phenylalanine + 2-Oxoglutarate <=> Phenylpyruvate + L-Glutamate (R00694, EC 2.6.1.1, 2.6.1.9). Catalysed by aspartate aminotransferase: BWO91_16055; histidinol-phosphate aminotransferase: BWO91_18880.
  3-(4-Hydroxyphenyl)pyruvate => L-Tyrosine. L-Tyrosine + 2-Oxoglutarate <=> 3-(4-Hydroxyphenyl)pyruvate + L-Glutamate (R00734, EC 2.6.1.1, 2.6.1.9). Catalysed by aspartate aminotransferase: BWO91_16055; histidinol-phosphate aminotransferase: BWO91_18880.
  Citrate <=> Isocitrate (R01324, EC 4.2.1.3). Catalysed by aconitate hydratase A / 2-methylisocitrate dehydratase: acnA (BWO91_09910).
  3-(Imidazol-4-yl)-2-oxopropyl phosphate => L-Histidinol phosphate. L-Histidinol phosphate + 2-Oxoglutarate <=> 3-(Imidazol-4-yl)-2-oxopropyl phosphate + L-Glutamate (R03243, EC 2.6.1.9). Catalysed by histidinol-phosphate aminotransferase: BWO91_18880.
  Pyruvate => Oxaloacetate. ATP + Pyruvate + HCO3- <=> ADP + Orthophosphate + Oxaloacetate (R00344, EC 6.4.1.1). Catalysed by pyruvate carboxylase: BWO91_11005.
  3-Methyl-2-oxobutanoic acid => alpha-Isopropylmalate. alpha-Isopropylmalate + CoA <=> Acetyl-CoA + 3-Methyl-2-oxobutanoic acid + H2O (R01213, EC 2.3.3.13). Catalysed by 2-isopropylmalate synthase: BWO91_02810.
  alpha-Isopropylmalate => (2R,3S)-3-Isopropylmalate. (2R,3S)-3-Isopropylmalate <=> alpha-Isopropylmalate (R10170, EC 4.2.1.33). Catalysed by 3-isopropylmalate/(R)-2-methylmalate dehydratase large subunit: BWO91_08055.
  L-Aspartate <=> Oxaloacetate. L-Aspartate + 2-Oxoglutarate <=> Oxaloacetate + L-Glutamate (R00355, EC 2.6.1.1). Catalysed by aspartate aminotransferase: BWO91_16055.
  L-Glutamine => L-Glutamate. 2 L-Glutamate + NADP+ <=> L-Glutamine + 2-Oxoglutarate + NADPH + H+ (R00114, EC 1.4.1.13). Catalysed by glutamate synthase (NADPH) small chain: gltD (BWO91_10375).
  L-Histidinol => L-Histidine. L-Histidinol + 2 NAD+ + H2O <=> L-Histidine + 2 NADH + 2 H+ (R01158, EC 1.1.1.23). Catalysed by histidinol dehydrogenase: BWO91_10855.

[Modules complete in this genome]
  Valine/isoleucine biosynthesis, pyruvate => valine / 2-oxobutanoate => isoleucine (M00019)
  Histidine biosynthesis, PRPP => histidine (M00026)
  Ornithine biosynthesis, glutamate => ornithine (M00028)
  Formaldehyde assimilation, ribulose monophosphate pathway (M00345)
  Citrate cycle, first carbon oxidation, oxaloacetate => 2-oxoglutarate (M00010)
  Glycolysis, core module involving three-carbon compounds (M00002)
  Pentose phosphate pathway, non-oxidative phase, fructose-6P => ribose-5P (M00007)
  Isoleucine biosynthesis, threonine => 2-oxobutanoate => isoleucine (M00570)
  Leucine biosynthesis, 2-oxoisovalerate => 2-oxoisocaproate (M00432)
